One subsystem of Results_151006_Aerobic_0.25_iMM904_NADcorrected_1127_FTHFLm_g_m_n_c (tlawrence3/Tasmanian-Devil), a genome-scale metabolic model of Saccharomyces cerevisiae S288C: 4 reactions.
The model file names no subsystems; reactions are grouped by the subsystem or pathway that their identifiers have in BiGG, VMH, KEGG or MetaCyc, so a group may be only a fragment of its pathway.

- CO2 [nucleus] ⇌ CO2 [cytosol]. CO2 nuclear transport via diffusion, no gene assigned.
- Bicarbonate [cytosol] ⇌ Bicarbonate [nucleus]. Bicarbonate nuclear transport via diffusion, no gene assigned.
- L_Aspartate [cytosol] ⇌ L_Aspartate [nucleus]. Aspartate nuclear transport via proton symport, no gene assigned.
- L_Aspartate [nucleus] ⇌ L_Aspartate [cytosol]. L aspartate nuclear transport via diffusion, no gene assigned.

Subsystem: Transport, Nuclear